filtered-Reactions.tbl (DriesClose/Validation-PaRMMoSaHN): putrescine degradation III
Organism: an organism or community that the file does not name
22 reactions and 2 genes.

- H2O + NADP + 2,5-Dioxopentanoate <=> 2 H+ + 2-Oxoglutarate + NADPH in the cytosol. 2,5-dioxopentanoate:NADP+ 5-oxidoreductase (EC 1.2.1.3, 1.1.1.70), encoded by BCPNCO_18690 or BCPNCO_19415. KEGG R00264; MetaNetX MNXR106443.
- H2O + NAD + Acetaldehyde => 2 H+ + NADH + Acetate in the cytosol. Acetaldehyde:NAD+ oxidoreductase (EC 1.2.1.3, 1.1.1.70), encoded by BCPNCO_18690 or BCPNCO_19415. KEGG R00710; MetaNetX MNXR95749.
- 2 H+ + NADH + beta-Alanine <=> H2O + NAD + 3-Aminopropanal in the cytosol. 3-aminopropanal:NAD+ oxidoreductase (EC 1.2.1.3, 1.1.1.70), encoded by BCPNCO_18690 or BCPNCO_19415. KEGG R00904; MetaNetX MNXR95748.
- H2O + NAD + D-Glyceraldehyde => 2 H+ + NADH + Glycerate in the cytosol. D-Glyceraldehyde:NAD+ oxidoreductase (EC 1.2.1.3, 1.1.1.70), encoded by BCPNCO_18690 or BCPNCO_19415. KEGG R01752; MetaNetX MNXR100310.
- H2O + NADP + 4-Aminobutanal => 2 H+ + NADPH + GABA in the cytosol. 4-Aminobutyraldehyde:NAD+ oxidoreductase (EC 1.2.1.3, 1.1.1.70), encoded by BCPNCO_18690 or BCPNCO_19415. KEGG R01986; MetaNetX MNXR94991.
- H2O + NAD + 4-Aminobutanal => 2 H+ + NADH + GABA in the cytosol. 4-aminobutanal:NAD+ 1-oxidoreductase (EC 1.2.1.3, 1.1.1.70), encoded by BCPNCO_18690 or BCPNCO_19415. KEGG R02549; MetaNetX MNXR95191.
- H2O + NAD + Indoleacetaldehyde <=> 2 H+ + NADH + Indoleacetate in the cytosol. Indole-3-acetaldehyde:NAD+ oxidoreductase (EC 1.2.1.3, 1.1.1.70), encoded by BCPNCO_18690 or BCPNCO_19415. KEGG R02678; MetaNetX MNXR95744.
- H2O + NAD + 2-Propyn-1-al <=> 2 H+ + NADH + Propynoate in the cytosol. 2-Propyn-1-al:NAD+ oxidoreductase (EC 1.2.1.3, 1.1.1.70), encoded by BCPNCO_18690 or BCPNCO_19415. KEGG R02940; MetaNetX MNXR107839.
- 2 H2O + NAD + Glucurone => 3 H+ + NADH + D-Glucarate in the cytosol. D-Glucuronolactone:NAD+ oxidoreductase (EC 1.2.1.3, 1.1.1.70), encoded by BCPNCO_18690 or BCPNCO_19415. KEGG R02957; MetaNetX MNXR95753.
- H2O + NAD + 4-Trimethylammoniobutanal <=> 2 H+ + NADH + gamma-butyrobetaine in the cytosol. 4-Trimethylammoniobutanal:NAD+ 1-oxidoreductase (EC 1.2.1.3, 1.1.1.70), encoded by BCPNCO_18690 or BCPNCO_19415. KEGG R03283; MetaNetX MNXR108074.
- H2O + NAD + Protocatechuatealdehyde <=> 2 H+ + NADH + Homoprotocatechuate in the cytosol. 3,4-Dihydroxyphenylacetaldehyde:NAD+ oxidoreductase (EC 1.2.1.3, 1.1.1.70), encoded by BCPNCO_18690 or BCPNCO_19415. KEGG R03300; MetaNetX MNXR94831.
- H2O + NAD + 3-Oxo-2-methylpropanoate <=> 2 H+ + NADH + Methylmalonate in the cytosol. (S)-Methylmalonate semialdehyde:NAD+ oxidoreductase (EC 1.2.1.3, 1.1.1.70), encoded by BCPNCO_18690 or BCPNCO_19415.
- H2O + NAD + Imidazole acetaldehyde <=> 2 H+ + NADH + 4-Imidazoleacetate in the cytosol. Imidazole acetaldehyde:NAD+ oxidoreductase (EC 1.2.1.3, 1.1.1.70), encoded by BCPNCO_18690 or BCPNCO_19415. KEGG R04065; MetaNetX MNXR95745.
- H2O + NAD + 3alpha,7alpha-Dihydroxy-5beta-cholestan-26-al <=> 2 H+ + NADH + 3alpha,7alpha-Dihydroxy-5beta-cholestanate in the cytosol. 3alpha,7alpha-Dihydroxy-5beta-cholestan-26-al:NAD+ oxidoreductase (EC 1.2.1.3, 1.1.1.70), encoded by BCPNCO_18690 or BCPNCO_19415. KEGG R04506; MetaNetX MNXR108934.
- H2O + NAD + 3,4-Dihydroxymandelaldehyde <=> 2 H+ + NADH + Dihydroxymandelic acid in the cytosol. 3,4-Dihydroxymandelaldehyde:NAD+ oxidoreductase (EC 1.2.1.3, 1.1.1.70), encoded by BCPNCO_18690 or BCPNCO_19415. KEGG R04882; MetaNetX MNXR109188.
- H2O + NAD + 3-Methoxy-4-hydroxyphenylglycolaldehyde <=> 2 H+ + NADH + Vanillylmandelic acid in the cytosol. 3-Methoxy-4-hydroxyphenylglycolaldehyde:NAD+ oxidoreductase (EC 1.2.1.3, 1.1.1.70), encoded by BCPNCO_18690 or BCPNCO_19415. KEGG R04891; MetaNetX MNXR109196.
- H2O + NAD + 5-Hydroxyindoleacetaldehyde <=> 2 H+ + NADH + 5-Hydroxyindoleacetate in the cytosol. 5-Hydroxyindoleacetaldehyde:NAD+ oxidoreductase (EC 1.2.1.3, 1.1.1.70), encoded by BCPNCO_18690 or BCPNCO_19415. KEGG R04903; MetaNetX MNXR109205.
- H2O + NAD + N4-Acetylaminobutanal <=> 2 H+ + NADH + 4-Acetamidobutanoate in the cytosol. N4-Acetylaminobutanal:NAD+ oxidoreductase (EC 1.2.1.3, 1.1.1.70), encoded by BCPNCO_18690 or BCPNCO_19415. KEGG R05050; MetaNetX MNXR101805.
- H2O + NAD + 2-Chloroethanal <=> 2 H+ + NADH + Chloroacetic acid in the cytosol. Chloroacetaldehyde:NAD+ oxidoreductase (EC 1.2.1.3, 1.1.1.70), encoded by BCPNCO_18690 or BCPNCO_19415. KEGG R05286; MetaNetX MNXR109457.
- H2O + NAD + Perillaldehyde <=> 2 H+ + NADH + Perillic acid in the cytosol. Aldehyde:NAD+ oxidoreductase (EC 1.2.1.3, 1.1.1.70), encoded by BCPNCO_18690 or BCPNCO_19415. KEGG R06366; MetaNetX MNXR110183.
- H2O + NAD + octanal <=> 2 H+ + NADH + octanoate in the cytosol. 1-octanal dehydrogenase (NAD+) (EC 1.2.1.3, 1.1.1.70), encoded by BCPNCO_18690 or BCPNCO_19415. MetaNetX MNXR95760.
- H2O + NAD + 3-Butyn-1-al <=> 2 H+ + NADH + 3-Butynoate in the cytosol. 3-Butyn-1-al:NAD+ oxidoreductase (EC 1.2.1.3, 1.1.1.70), encoded by BCPNCO_18690 or BCPNCO_19415.